Model Exported from COBRA Toolbox (felipeg210303/GEMcompare): Coenzymes and prosthetic groups
Organism: an organism or community that the file does not name
83 reactions and 76 genes.

1. 4 amino 4 deoxychorismate synthase (ADCS), EC 2.6.1.85
   Chorismate + L_Glutamine → 4 amino 4 deoxychorismate + L_Glutamate  (cytoplasm)
   Genes: BG10137 and BG10138

2. 4 aminobenzoate synthase (ADCL), EC 4.1.3.38
   4 amino 4 deoxychorismate → 4_Aminobenzoate + H + Pyruvate  (cytoplasm)
   Genes: BG10139

3. dihydropteroate synthase (DHPS3)
   2 Amino 4 hydroxy 6 hydroxymethyl 7 8 dihydropteridine diphosphate + 4_Aminobenzoate → Dihydropteroate + Diphosphate  (cytoplasm)
   Genes: BG10140

4. dihydrofolate synthase (DHFS), EC 6.3.2.12, 6.3.2.17
   ATP + Dihydropteroate + L_Glutamate → ADP + 7 8 Dihydrofolate + H + Phosphate  (cytoplasm)
   Genes: BG10322

5. dihydrofolate reductase (DHFOR2)
   7 8 Dihydrofolate + NADP+ ⇌ Folate + Nicotinamide adenine dinucleotide phosphate reduced  (cytoplasm)
   Genes: BG10795

6. dihydrofolate reductase (DHFR), EC 1.5.1.3
   7 8 Dihydrofolate + H + Nicotinamide adenine dinucleotide phosphate reduced ⇌ NADP+ + 5 6 7 8 Tetrahydrofolate  (cytoplasm)
   Genes: BG10795

7. Lumped reaction for synthesis of pime (X00002)
   2 H2O + H + Oxaloacetate + Pyruvate → 3 O2 + Pimelate  (cytoplasm)

8. 6 carboxyhexanoate CoA ligase (CHCOAL), EC 6.2.1.14
   ATP + Coenzyme_A + Pimelate → AMP + Pimeloyl_CoA + Diphosphate  (cytoplasm)
   Genes: BG11529

9. 8 amino 7 oxononanoate synthase (AOXSir)
   L_Alanine + H + Pimeloyl_CoA → 8 Amino 7 oxononanoate + CO2 + Coenzyme_A  (cytoplasm)
   Genes: BG11527

10. adenosylmethionine 8 amino 7 oxononanoate transaminase (AMAOT)
   8 Amino 7 oxononanoate + S Adenosyl L methionine ⇌ S Adenosyl 4 methylthio 2 oxobutanoate + 7 8 Diaminononanoate  (cytoplasm)
   Genes: BG11524

11. dethiobiotin synthase (DBTS), EC 6.3.3.3
   ATP + CO2 + 7 8 Diaminononanoate → ADP + Dethiobiotin + 3 H + Phosphate  (cytoplasm)
   Genes: BG11526

12. Biotin synthase (BTS)
   Dethiobiotin + 2 Sulfur → Biotin + Hydrogen_sulfide + H  (cytoplasm)
   Genes: BG11525

13. o succinylbenzoate CoA ligase (SUCBZL), EC 6.2.1.26
   ATP + Coenzyme_A + o_Succinylbenzoate → AMP + Diphosphate + O Succinylbenzoyl CoA  (cytoplasm)
   Genes: BG10687

14. naphthoate synthase (NPHS), EC 4.1.3.36
   O Succinylbenzoyl CoA → Coenzyme_A + 1 4 Dihydroxy 2 naphthoate  (cytoplasm)
   Genes: BG10686

15. 1 4 dihydroxy 2 naphthoate octaprenyltransferase (DHNAOT7)
   1 4 Dihydroxy 2 naphthoate + all trans Heptaprenyl diphosphate + NAD+ → 2 Demethylmenaquinone 7 + CO2 + Nicotinamide adenine dinucleotide reduced + Diphosphate  (cytoplasm)
   Genes: BG10552

16. S adenosylmethione2 demthylmenaquinone methyltransferase menaquinone 7 (AMMQT7)
   2 Demethylmenaquinone 7 + S Adenosyl L methionine + Nicotinamide adenine dinucleotide phosphate reduced → S Adenosyl L homocysteine + Menaquinol_7 + NADP+  (cytoplasm)
   Genes: BG10280

17. 4 amino 5 hydroxymethyl 2 methylpyrimidine synthetase (AHMMPS)
   5 amino 1 5 phospho D ribosyl imidazole + H2O → 4 Amino 5 hydroxymethyl 2 methylpyrimidine + Glycolaldehyde + 0.5 O2 + Phosphate  (cytoplasm)
   Genes: BG11246

18. hydroxymethylpyrimidine kinase ATP (HMPK1), EC 2.7.1.49
   4 Amino 5 hydroxymethyl 2 methylpyrimidine + ATP → 4 Amino 2 methyl 5 phosphomethylpyrimidine + ADP + H  (cytoplasm)
   Genes: BG13151 or BG10598

19. phosphomethylpyrimidine kinase (PMPK), EC 2.7.4.7
   4 Amino 2 methyl 5 phosphomethylpyrimidine + ATP → 2 Methyl 4 amino 5 hydroxymethylpyrimidine diphosphate + ADP  (cytoplasm)
   Genes: BG10598 or BG13151

20. thiamine phosphate diphosphorylase (TMPPP), EC 2.5.1.3
   2 Methyl 4 amino 5 hydroxymethylpyrimidine diphosphate + 4 Methyl 5 2 phosphoethyl thiazole + H → Diphosphate + Thiamin_monophosphate  (cytoplasm)
   Genes: BG10572

21. thiamine phosphate kinase (TMPK), EC 2.7.4.16
   ATP + Thiamin_monophosphate → ADP + Thiamine_diphosphate  (cytoplasm)
   Genes: BG10693

22. aspartate 1 decarboxylase (ASP1DC), EC 4.1.1.11, 4.1.1.15
   L_Aspartate + H → beta_Alanine + CO2  (cytoplasm)
   Genes: BG11493

23. pantothenate synthase (PANTS), EC 6.3.2.1
   beta_Alanine + ATP + R Pantoate → AMP + H + R Pantothenate + Diphosphate  (cytoplasm)
   Genes: BG11520

24. pantothenate kinase (PNTK), EC 2.7.1.33
   ATP + R Pantothenate → D 4 Phosphopantothenate + ADP + H  (cytoplasm)
   Genes: BG11748

25. phosphopantothenate cysteine ligase (PPNCL), EC 6.3.2.5
   D 4 Phosphopantothenate + CTP + L_Cysteine → N R 4 Phosphopantothenoyl L cysteine + CDP + H + Phosphate  (cytoplasm)
   Genes: BG13388

26. phosphopantothenoylcysteine decarboxylase (PPCDC), EC 4.1.1.36
   N R 4 Phosphopantothenoyl L cysteine + H → CO2 + Pantetheine 4 phosphate  (cytoplasm)
   Genes: BG13388

27. pantetheine kinase (PTHKr)
   ATP + Pantetheine ⇌ ADP + H + Pantetheine 4 phosphate  (cytoplasm)
   Genes: BG11748

28. pantetheine phosphate adenylyltransferase (PTPAT)
   ATP + H + Pantetheine 4 phosphate ⇌ Dephospho_CoA + Diphosphate  (cytoplasm)
   Genes: BG13361

29. dephospho CoA kinase (DPCOAK), EC 2.7.1.24
   ATP + Dephospho_CoA → ADP + Coenzyme_A + H  (cytoplasm)
   Genes: BG13824

30. L aspartate oxidase (ASPO6), EC 1.4.3.16
   L_Aspartate + O2 → Hydrogen_peroxide + H + Iminoaspartate  (cytoplasm)
   Genes: BG10867

31. quinolinate synthase (QULNS), EC 2.5.1.72
   Dihydroxyacetone_phosphate + Iminoaspartate → 2 H2O + Phosphate + Quinolinate  (cytoplasm)
   Genes: BG12629

32. nicotinate nucleotide diphosphorylase carboxylating (NNDPR), EC 2.4.2.19
   2 H + 5 Phospho alpha D ribose 1 diphosphate + Quinolinate → CO2 + Nicotinate D ribonucleotide + Diphosphate  (cytoplasm)
   Genes: BG10868

33. nicotinate phosphoribosyltransferase (NCTPPRT)
   Nicotinate D ribonucleotide + Diphosphate ⇌ H + Nicotinate + 5 Phospho alpha D ribose 1 diphosphate  (cytoplasm)
   Genes: BG13966

34. nicotinate nucleotide adenylyltransferase (NNATr), EC 2.7.7.1, 2.7.7.18
   ATP + H + Nicotinate D ribonucleotide ⇌ Deamino_NAD + Diphosphate  (cytoplasm)
   Genes: BG11638

35. NAD synthase nh4 (NADS1), EC 6.3.1.5, 6.3.5.1
   ATP + Deamino_NAD + Ammonium → AMP + H + NAD+ + Diphosphate  (cytoplasm)
   Genes: BG10694

36. L aspartate oxidase (ASPO7)
   L_Aspartate + H2O + O2 → Hydrogen_peroxide + Ammonium + Oxaloacetate  (cytoplasm)
   Genes: BG10867

37. 3 4 Dihydroxy 2 butanone 4 phosphate synthase (DB4PS), EC 4.1.99.12
   D Ribulose 5 phosphate → 3 4 dihydroxy 2 butanone 4 phosphate + Formate + H  (cytoplasm)
   Genes: BG10520

38. riboflavin synthase (RBFSa), EC 2.5.1.78, 2.5.1.9
   4 1 D Ribitylamino 5 aminouracil + 3 4 dihydroxy 2 butanone 4 phosphate → 6 7 Dimethyl 8 1 D ribityl lumazine + 2 H2O + Phosphate  (cytoplasm)
   Genes: BG10519 and BG10521

39. riboflavin synthase (RBFSb), EC 2.5.1.9
   2 6 7 Dimethyl 8 1 D ribityl lumazine → 4 1 D Ribitylamino 5 aminouracil + Riboflavin  (cytoplasm)
   Genes: BG10519 and BG10521

40. riboflavin kinase (RBFK), EC 2.7.1.26
   ATP + Riboflavin → ADP + flavin_mononucleotide + H  (cytoplasm)
   Genes: BG11969 or BG11495

41. FMN adenylyltransferase (FMNATr)
   ATP + flavin_mononucleotide + H ⇌ FAD + Diphosphate  (cytoplasm)
   Genes: BG11495

42. dihydroneopterin aldolase (DHNPA)
   2 Amino 4 hydroxy 6 D erythro 1 2 3 trihydroxypropyl 7 8 dihydropteridine → 2 Amino 4 hydroxy 6 hydroxymethyl 7 8 dihydropteridine + Glycolaldehyde  (cytoplasm)
   Genes: BG10141

43. 2 amino 4 hydroxy 6 hydroxymethyldihydropteridine diphosphokinase (HPPK)
   2 Amino 4 hydroxy 6 hydroxymethyl 7 8 dihydropteridine + ATP → 2 Amino 4 hydroxy 6 hydroxymethyl 7 8 dihydropteridine diphosphate + AMP + H  (cytoplasm)
   Genes: BG10142

44. glutamate 1 semialdehyde aminotransferase (G1SATi)
   L Glutamate 1 semialdehyde → 5 Amino 4 oxopentanoate  (cytoplasm)
   Genes: BG10345 or BG11943

45. porphobilinogen synthase (PPBNGS), EC 4.2.1.24
   2 5 Amino 4 oxopentanoate → 2 H2O + H + Porphobilinogen  (cytoplasm)
   Genes: BG10344

46. hydroxymethylbilane synthase (HMBS), EC 2.5.1.61, 4.3.1.8
   H2O + 4 Porphobilinogen → Hydroxymethylbilane + 4 Ammonium  (cytoplasm)
   Genes: BG10342

47. uroporphyrinogen III synthase (UPP3S), EC 4.2.1.75
   Hydroxymethylbilane → H2O + Uroporphyrinogen_III  (cytoplasm)
   Genes: BG10343

48. uroporphyrinogen methyltransferase (UPP3MT), EC 2.1.1.107
   2 S Adenosyl L methionine + Uroporphyrinogen_III → 2 S Adenosyl L homocysteine + 2 H + dihydrosirohydrochlorin  (cytoplasm)
   Genes: BG11098 or BG13380

49. sirohydrochlorin dehydrogenase NAD (SHCHD2), EC 1.3.1.76
   NAD+ + dihydrosirohydrochlorin → H + Nicotinamide adenine dinucleotide reduced + sirohydrochlorin  (cytoplasm)
   Genes: BG13382

50. sirohydrochlorin ferrochetalase (SHCHF), EC 4.99.1.4
   Fe2 + sirohydrochlorin → 2 H + Siroheme  (cytoplasm)
   Genes: BG13381

51. uroporphyrinogen decarboxylase uroporphyrinogen III (UPPDC1), EC 4.1.1.37
   4 H + Uroporphyrinogen_III → 4 CO2 + Coproporphyrinogen_III  (cytoplasm)
   Genes: BG10429

52. coproporphyrinogen oxidase (CPPPGO), EC 1.3.3.3
   Coproporphyrinogen_III + 2 H + O2 → 2 CO2 + 2 H2O + Protoporphyrinogen_IX  (cytoplasm)
   Genes: BG11395 or BG12999

53. protoporphyrinogen oxidase (PPPGO), EC 1.3.3.4
   1.5 O2 + Protoporphyrinogen_IX → 3 H2O + Protoporphyrin  (cytoplasm)
   Genes: BG10431

54. Heme B synthesis reaction (FCLT), EC 4.99.1.1
   Fe2 + Protoporphyrin → H + Protoheme  (cytoplasm)
   Genes: BG10430

55. Heme C synthase (HEMECS)
   2 L_Cysteine + Protoheme → 3 H + Heme_C  (cytoplasm)

56. Heme D synthase (HEMEDS)
   2 H2O + Protoheme → 5 H + Heme_D  (cytoplasm)

57. GTP cyclohydrolase I (GTPCI), EC 3.5.4.16
   GTP + H2O → 2 Amino 4 hydroxy 6 erythro 1 2 3 trihydroxypropyl dihydropteridine triphosphate + Formate + H  (cytoplasm)
   Genes: BG10277

58. 6 pyruvoyltetrahydropterin synthase (PTHPS), EC 4.2.3.12
   2 Amino 4 hydroxy 6 erythro 1 2 3 trihydroxypropyl dihydropteridine triphosphate → 6 Pyruvoyl 5 6 7 8 tetrahydropterin + Inorganic_triphosphate  (cytoplasm)
   Genes: BG13313

59. GTP cyclohydrolase II (GTPCII)
   GTP + 3 H2O → 2 5 Diamino 6 hydroxy 4 5 phosphoribosylamino pyrimidine + Formate + 2 H + Diphosphate  (cytoplasm)
   Genes: BG10520

60. diaminohydroxyphosphoribosylaminopyrimidine deaminase (DHPPDA2), EC 3.5.4.26
   2 5 Diamino 6 hydroxy 4 5 phosphoribosylamino pyrimidine + H2O + H → 5 Amino 6 5 phosphoribosylamino uracil + Ammonium  (cytoplasm)
   Genes: BG10518

61. 5 amino 6 5 phosphoribosylamino uracil reductase (APRAUR), EC 1.1.1.193
   5 Amino 6 5 phosphoribosylamino uracil + H + Nicotinamide adenine dinucleotide phosphate reduced → 5 Amino 6 5 phosphoribitylamino uracil + NADP+  (cytoplasm)
   Genes: BG10518

62. pyrimidine phosphatase (PMDPHT), EC 3.1.3.-, 3.1.3.104
   5 Amino 6 5 phosphoribitylamino uracil + H2O → 4 1 D Ribitylamino 5 aminouracil + Phosphate  (cytoplasm)

63. trans hexaprenyltranstransferase (HEXTT), EC 2.5.1.-
   all trans Hexaprenyl diphosphate + Isopentenyl_diphosphate → all trans Heptaprenyl diphosphate + Diphosphate  (cytoplasm)
   Genes: BG10279 and BG10281

64. isochorismate synthase (ICHORS), EC 5.4.4.2
   Chorismate ⇌ Isochorismate  (cytoplasm)
   Genes: BG10682 or BG11242

65. 2 succinyl 6 hydroxy 2 4 cyclohexadiene 1 carboxylate synthase (2S6HCCi), EC 2.2.1.9, 2.5.1.64, 4.1.1.71
   2_Oxoglutarate + H + Isochorismate → 2 Succinyl 6 hydroxy 2 4 cyclohexadiene 1 carboxylate + CO2 + Pyruvate  (cytoplasm)
   Genes: BG10683

66. O succinylbenzoate CoA synthase (SUCBZS), EC 4.2.1.113
   2 Succinyl 6 hydroxy 2 4 cyclohexadiene 1 carboxylate → H2O + o_Succinylbenzoate  (cytoplasm)
   Genes: BG13847

67. isochorismatase (ICHORT), EC 3.3.2.1
   H2O + Isochorismate → 2 3 Dihydro 2 3 dihydroxybenzoate + Pyruvate  (cytoplasm)
   Genes: BG11241

68. 2 3 dihydro 2 3 dihydroxybenzoate dehydrogenase (DHBD), EC 1.3.1.28
   2 3 Dihydro 2 3 dihydroxybenzoate + NAD+ ⇌ 2 3 Dihydroxybenzoate + H + Nicotinamide adenine dinucleotide reduced  (cytoplasm)
   Genes: BG11019

69. 2 3 dihydroxybenzoyl adenylate synthase (DHBS), EC 2.7.7.58
   2 3 Dihydroxybenzoate + ATP + H → 2 3 Dihydroxybenzoyl adenylate + Diphosphate  (cytoplasm)
   Genes: BG11020

70. 3 methyl 2 oxobutanoate hydroxymethyltransferase (MOHMT), EC 2.1.2.11
   3 Methyl 2 oxobutanoate + H2O + 5 10 Methylenetetrahydrofolate → 2_Dehydropantoate + 5 6 7 8 Tetrahydrofolate  (cytoplasm)
   Genes: BG11519

71. 2 dehydropantoate 2 reductase (DPR), EC 1.1.1.169
   2_Dehydropantoate + H + Nicotinamide adenine dinucleotide phosphate reduced → NADP+ + R Pantoate  (cytoplasm)
   Genes: BG13369

72. methylenetetrahydrofolate dehydrogenase NADP (MTHFD), EC 1.5.1.5
   5 10 Methylenetetrahydrofolate + NADP+ ⇌ 5 10 Methenyltetrahydrofolate + Nicotinamide adenine dinucleotide phosphate reduced  (cytoplasm)
   Genes: BG11711

73. methenyltetrahydrofolate cyclohydrolase (MTHFC), EC 1.5.1.15, 3.5.4.9
   H2O + 5 10 Methenyltetrahydrofolate ⇌ 10_Formyltetrahydrofolate + H  (cytoplasm)
   Genes: BG11711

74. formyltetrahydrofolate deformylase (FTHFD), EC 3.5.1.10
   10_Formyltetrahydrofolate + H2O → Formate + H + 5 6 7 8 Tetrahydrofolate  (cytoplasm)
   Genes: BG13237

75. 5 10 methylenetetrahydrofolate reductase NADP (MTHFR1)
   2 H + 5 10 Methylenetetrahydrofolate + Nicotinamide adenine dinucleotide phosphate reduced → 5_Methyltetrahydrofolate + NADP+  (cytoplasm)
   Genes: BG13115

76. Nicotinamide ribonucleotide phosphohydrolase (NIRP)
   H2O + NMN ⇌ Phosphate + N_Ribosylnicotinamide  (cytoplasm)

77. nicotinamide nucleotide adenylyltransferase (NMNATr)
   ATP + H + NMN ⇌ NAD+ + Diphosphate  (cytoplasm)
   Genes: BG11638

78. nicotinamidase (NNAM), EC 3.5.1.19
   H2O + Nicotinamide → Nicotinate + Ammonium  (cytoplasm)
   Genes: BG13965

79. 2 oxoglutarate decarboxylase (OXGDC), EC 4.1.1.71
   2_Oxoglutarate + H + 0.00138889 PM_OXGDC → CO2 + Succinic_semialdehyde  (cytoplasm)
   Genes: BG10683

80. Hydrolase Class RXN R02973 (PNTEH), EC 3.5.1.92
   H2O + Pantetheine → Cysteamine + R Pantothenate  (cytoplasm)
   Genes: BG11789

81. pyridoxal 5 phsophate synthase (PYRIS)
   Glyceraldehyde 3 phosphate + L_Glutamine + alpha D Ribose 5 phosphate → Pyridoxal 5 phosphate + unknown_2  (cytoplasm)
   Genes: BG10075 and BG10076

82. thiaminase (TMN), EC 3.5.99.2
   H2O + Thiamin → 4 Amino 5 hydroxymethyl 2 methylpyrimidine + 4 Methyl 5 2 hydroxyethyl thiazole + H  (cytoplasm)
   Genes: BG10791

83. hydroxyethylthiazole kinase (HETZK), EC 2.7.1.50
   4 Methyl 5 2 hydroxyethyl thiazole + ATP → 4 Methyl 5 2 phosphoethyl thiazole + ADP + H  (cytoplasm)
   Genes: BG10571

Genes: BG10683, BG10139, BG10137, BG10138, BG11246, BG11524, BG10280, BG11527, BG10518, BG11493, BG10867, BG11525, BG11529, BG11395, BG12999, BG10520, BG11526, BG11019, BG11020, BG10795, BG10322, BG10552, BG10141, BG10140, BG13824, BG13369, BG10430, BG11495, BG13237, BG10345, BG11943, BG10277, BG10571, BG10279, BG10281, BG10342, BG13151, BG10598, BG10142, BG10682, BG11242, BG11241, BG11519, BG11711, BG13115, BG10694, BG13966, BG11638, BG13965, BG10868, BG10686, BG11520, BG11789, BG11748, BG10344, BG13388, BG10431, BG13313, BG13361, BG10075, BG10076, BG12629, BG11969, BG10519, BG10521, BG13382, BG13381, BG10687, BG13847, BG10791, BG10693, BG10572, BG11098, BG13380, BG10343, BG10429